One subsystem of AGORA 1.03 Acinetobacter haemolyticus NIPH 261, a genome-scale metabolic model of Acinetobacter haemolyticus NIPH 261: 135 reactions and 26 genes (part 2 of 2).

69. 10-methyl-3-oxo-dodecanoyl-ACPNADP+ oxidoreductase
   10-methyl-3-oxo-dodecanoyl-ACP + proton + Nicotinamide adenine dinucleotide phosphate - reduced <-> 10-methyl-3-hydroxy-dodecanoyl-ACP + Nicotinamide adenine dinucleotide phosphate  (cytosol)
   Genes: g.31235.CDS.2822 or g.31235.CDS.1137 or g.31235.CDS.1255 or g.31235.CDS.899 or g.31235.CDS.1529 or g.31235.CDS.3111

70. 10-methyl-3-hydroxy-dodecanoyl-ACP hydro-lyase
   10-methyl-3-hydroxy-dodecanoyl-ACP -> 10-methyl-trans-dodec-2-enoyl-ACP + Water  (cytosol)
   Genes: unknown gene

71. 10-methyl-trans-dodec-2-enoyl-ACPNAD+ oxidoreductase (A-specific)
   10-methyl-trans-dodec-2-enoyl-ACP + proton + Nicotinamide adenine dinucleotide - reduced -> 10-methyl-dodecanoyl-ACP + Nicotinamide adenine dinucleotide  (cytosol)
   Genes: g.31235.CDS.3005

72. 4-methyl-pentanoyl-ACPmalonyl-[acyl-carrier-protein] C-acyltransferase (decarboxylating)
   4-methyl-pentanoyl-ACP + proton + Malonyl-[acyl-carrier protein] -> 6-methyl-3-oxo-heptanoyl-ACP + acyl carrier protein + carbon dioxide  (cytosol)
   Genes: unknown gene and g.31235.CDS.2301

73. 6-methyl-3-oxo-heptanoyl-ACPNADP+ oxidoreductase
   6-methyl-3-oxo-heptanoyl-ACP + proton + Nicotinamide adenine dinucleotide phosphate - reduced <-> 6-methyl-3-hydroxy-heptanoyl-ACP + Nicotinamide adenine dinucleotide phosphate  (cytosol)
   Genes: g.31235.CDS.1137 or g.31235.CDS.2822 or g.31235.CDS.1529 or g.31235.CDS.3111 or g.31235.CDS.1255 or g.31235.CDS.899

74. 3-oxoacyl-[acyl-carrier-protein] synthase (n-C6:0), EC 2.3.1.86
   Butyryl-ACP (n-C4:0ACP) + proton + Malonyl-[acyl-carrier protein] -> 3-Oxohexanoyl-[acyl-carrier protein] + acyl carrier protein + carbon dioxide  (cytosol)
   Genes: (unknown gene and g.31235.CDS.2301) or g.31235.CDS.2235

75. 3-oxoacyl-[acyl-carrier-protein] reductase (n-C6:0), EC 1.1.1.100, 2.3.1.-, 2.3.1.85
   3-Oxohexanoyl-[acyl-carrier protein] + proton + Nicotinamide adenine dinucleotide phosphate - reduced <-> (R)-3-Hydroxyhexanoyl-[acyl-carrier protein] + Nicotinamide adenine dinucleotide phosphate  (cytosol)
   Genes: g.31235.CDS.1137 or g.31235.CDS.2822 or g.31235.CDS.1529 or g.31235.CDS.3111 or g.31235.CDS.1255 or g.31235.CDS.899

76. 6-methyl-heptanoyl-ACPmalonyl-[acyl-carrier-protein] C-acyltransferase (decarboxylating)
   6-methyl-heptanoyl-ACP + proton + Malonyl-[acyl-carrier protein] -> 8-methyl-3-oxo-nonanoyl-ACP + acyl carrier protein + carbon dioxide  (cytosol)
   Genes: g.31235.CDS.2301 and unknown gene

77. 8-methyl-3-oxo-nonanoyl-ACPNADP+ oxidoreductase
   8-methyl-3-oxo-nonanoyl-ACP + proton + Nicotinamide adenine dinucleotide phosphate - reduced <-> 8-methyl-3-hydroxy-nonanoyl-ACP + Nicotinamide adenine dinucleotide phosphate  (cytosol)
   Genes: g.31235.CDS.1137 or g.31235.CDS.2822 or g.31235.CDS.3111 or g.31235.CDS.1529 or g.31235.CDS.899 or g.31235.CDS.1255

78. 3-oxoacyl-[acyl-carrier-protein] synthase (n-C8:0), EC 2.3.1.86
   proton + Hexanoyl-ACP (n-C6:0ACP) + Malonyl-[acyl-carrier protein] -> 3-Oxooctanoyl-[acyl-carrier protein] + acyl carrier protein + carbon dioxide  (cytosol)
   Genes: (unknown gene and g.31235.CDS.2301) or g.31235.CDS.2235

79. 3-oxoacyl-[acyl-carrier-protein] reductase (n-C8:0), EC 1.1.1.100, 2.3.1.-, 2.3.1.85
   3-Oxooctanoyl-[acyl-carrier protein] + proton + Nicotinamide adenine dinucleotide phosphate - reduced <-> (R)-3-Hydroxyoctanoyl-[acyl-carrier protein] + Nicotinamide adenine dinucleotide phosphate  (cytosol)
   Genes: g.31235.CDS.3111 or g.31235.CDS.1529 or g.31235.CDS.899 or g.31235.CDS.1255 or g.31235.CDS.1137 or g.31235.CDS.2822

80. 8-methyl-nonanoyl-ACPmalonyl-[acyl-carrier-protein] C-acyltransferase (decarboxylating)
   8-methyl-nonanoyl-ACP + proton + Malonyl-[acyl-carrier protein] -> 10-methyl-3-oxo-undecanoyl-ACP + acyl carrier protein + carbon dioxide  (cytosol)
   Genes: unknown gene and g.31235.CDS.2301

81. 10-methyl-3-oxo-undecanoyl-ACPNADP+ oxidoreductase
   10-methyl-3-oxo-undecanoyl-ACP + proton + Nicotinamide adenine dinucleotide phosphate - reduced <-> 10-methyl-3-hydroxy-undecanoyl-ACP + Nicotinamide adenine dinucleotide phosphate  (cytosol)
   Genes: g.31235.CDS.1137 or g.31235.CDS.2822 or g.31235.CDS.3111 or g.31235.CDS.1529 or g.31235.CDS.899 or g.31235.CDS.1255

82. beta-ketoacyl-ACP synthase, EC 2.3.1.-, 2.3.1.179, 2.3.1.180
   Acetyl-ACP + proton + Malonyl-[acyl-carrier protein] -> acyl carrier protein + Acetoacetyl-ACP + carbon dioxide  (cytosol)
   Genes: (g.31235.CDS.2301 and unknown gene) or g.31235.CDS.2235

83. 3-oxoacyl-[acyl-carrier-protein] reductase (n-C4:0), EC 1.1.1.100
   Acetoacetyl-ACP + proton + Nicotinamide adenine dinucleotide phosphate - reduced <-> (3R)-3-Hydroxyacyl-[acyl-carrier protein] + Nicotinamide adenine dinucleotide phosphate  (cytosol)
   Genes: g.31235.CDS.1255 or g.31235.CDS.899 or g.31235.CDS.1529 or g.31235.CDS.3111 or g.31235.CDS.2822 or g.31235.CDS.1137

84. 3-hydroxy-palmetoyl-ACP synthesis
   2 proton + Malonyl-[acyl-carrier protein] + Myristoyl-ACP (n-C14:0ACP) + Nicotinamide adenine dinucleotide phosphate - reduced -> R-3-hydroxypalmitoyl-[acyl-carrier protein] + acyl carrier protein + carbon dioxide + Nicotinamide adenine dinucleotide phosphate  (cytosol)

85. 10-methyl-trans-undec-2-enoyl-ACPNAD+ oxidoreductase (A-specific)
   10-methyl-trans-undec-2-enoyl-ACP + proton + Nicotinamide adenine dinucleotide - reduced -> 10-methyl-undecanoyl-ACP + Nicotinamide adenine dinucleotide  (cytosol)
   Genes: g.31235.CDS.3005

86. enoyl-[acyl-carrier-protein] reductase (NADH) (n-C12:0), EC 2.3.1.-
   proton + Nicotinamide adenine dinucleotide - reduced + trans-Dodec-2-enoyl-[acyl-carrier protein] -> Dodecanoyl-ACP (n-C12:0ACP) + Nicotinamide adenine dinucleotide  (cytosol)
   Genes: g.31235.CDS.3005

87. enoyl-[acyl-carrier-protein] reductase (NADH) (n-C12:1), EC 1.3.1.9
   proton + Nicotinamide adenine dinucleotide - reduced + trans-3-cis-5-dodecenoyl-[acyl-carrier protein] -> cis-dodec-5-enoyl-[acyl-carrier protein] (n-C12:1) + Nicotinamide adenine dinucleotide  (cytosol)

88. 12-methyl-trans-tridec-2-enoyl-ACPNAD+ oxidoreductase (A-specific)
   12-methyl-trans-tridec-2-enoyl-ACP + proton + Nicotinamide adenine dinucleotide - reduced -> 12-methyl-tridecanoyl-ACP + Nicotinamide adenine dinucleotide  (cytosol)
   Genes: g.31235.CDS.3005

89. enoyl-[acyl-carrier-protein] reductase (NADH) (n-C14:0), EC 2.3.1.-
   proton + Nicotinamide adenine dinucleotide - reduced + trans-Tetradec-2-enoyl-[acyl-carrier protein] -> Myristoyl-ACP (n-C14:0ACP) + Nicotinamide adenine dinucleotide  (cytosol)
   Genes: g.31235.CDS.3005

90. enoyl-[acyl-carrier-protein] reductase (NADH) (n-C14:1), EC 1.3.1.9
   proton + Nicotinamide adenine dinucleotide - reduced + trans-3-cis-7-myristoleoyl-[acyl-carrier protein] -> Nicotinamide adenine dinucleotide + cis-tetradec-7-enoyl-[acyl-carrier protein] (n-C14:1)  (cytosol)

91. 14-methyl-trans-pentadec-2-enoyl-ACPNAD+ oxidoreductase (A-specific)
   14-methyl-trans-pentadec-2-enoyl-ACP + proton + Nicotinamide adenine dinucleotide - reduced -> 14-methyl-pentadecanoyl-ACP + Nicotinamide adenine dinucleotide  (cytosol)
   Genes: g.31235.CDS.3005

92. enoyl-[acyl-carrier-protein] reductase (NADH) (n-C16:0), EC 1.3.1.9
   proton + Nicotinamide adenine dinucleotide - reduced + trans-Hexadec-2-enoyl-[acyl-carrier protein] -> Nicotinamide adenine dinucleotide + Palmitoyl-ACP (n-C16:0ACP)  (cytosol)
   Genes: g.31235.CDS.3005

93. enoyl-[acyl-carrier-protein] reductase (NADH) (n-C16:1), EC 1.3.1.9
   proton + Nicotinamide adenine dinucleotide - reduced + trans-3-cis-9-palmitoleoyl-[acyl-carrier protein] -> cis-hexadec-9-enoyl-[acyl-carrier protein] (n-C16:1) + Nicotinamide adenine dinucleotide  (cytosol)

94. enoyl-[acyl-carrier-protein] reductase (NADH) (n-C18:0), EC 1.3.1.9
   proton + Nicotinamide adenine dinucleotide - reduced + trans-octadec-2-enoyl-[acyl-carrier protein] -> Nicotinamide adenine dinucleotide + Octadecanoyl-ACP (n-C18:0ACP)  (cytosol)
   Genes: g.31235.CDS.3005

95. enoyl-[acyl-carrier-protein] reductase (NADH) (n-C18:1), EC 1.3.1.9
   proton + Nicotinamide adenine dinucleotide - reduced + trans-3-cis-11-vacceoyl-[acyl-carrier protein] -> Nicotinamide adenine dinucleotide + cis-octadec-11-enoyl-[acyl-carrier protein] (n-C18:1)  (cytosol)

96. enoyl-[acyl-carrier-protein] reductase (NADH) (n-C4:0), EC 2.3.1.-
   But-2-enoyl-[acyl-carrier protein] + proton + Nicotinamide adenine dinucleotide - reduced -> Butyryl-ACP (n-C4:0ACP) + Nicotinamide adenine dinucleotide  (cytosol)
   Genes: g.31235.CDS.3005

97. 4-methyl-trans-pent-2-enoyl-ACPNAD+ oxidoreductase (A-specific)
   4-methyl-trans-pent-2-enoyl-ACP + proton + Nicotinamide adenine dinucleotide - reduced -> 4-methyl-pentanoyl-ACP + Nicotinamide adenine dinucleotide  (cytosol)
   Genes: g.31235.CDS.3005

98. enoyl-[acyl-carrier-protein] reductase (NADH) (n-C6:0), EC 2.3.1.-
   proton + Nicotinamide adenine dinucleotide - reduced + trans-Hex-2-enoyl-[acyl-carrier protein] -> Hexanoyl-ACP (n-C6:0ACP) + Nicotinamide adenine dinucleotide  (cytosol)
   Genes: g.31235.CDS.3005

99. 6-methyl-trans-hept-2-enoyl-ACPNAD+ oxidoreductase (A-specific)
   6-methyl-trans-hept-2-enoyl-ACP + proton + Nicotinamide adenine dinucleotide - reduced -> 6-methyl-heptanoyl-ACP + Nicotinamide adenine dinucleotide  (cytosol)
   Genes: g.31235.CDS.3005

100. enoyl-[acyl-carrier-protein] reductase (NADH) (n-C8:0), EC 2.3.1.-
   proton + Nicotinamide adenine dinucleotide - reduced + trans-Oct-2-enoyl-[acyl-carrier protein] -> Nicotinamide adenine dinucleotide + Octanoyl-ACP (n-C8:0ACP)  (cytosol)
   Genes: g.31235.CDS.3005

101. 8-methyl-trans-non-2-enoyl-ACPNAD+ oxidoreductase (A-specific)
   8-methyl-trans-non-2-enoyl-ACP + proton + Nicotinamide adenine dinucleotide - reduced -> 8-methyl-nonanoyl-ACP + Nicotinamide adenine dinucleotide  (cytosol)
   Genes: g.31235.CDS.3005

102. 3-hydroxyacyl-CoA dehydratase (3-hydroxyisobutyryl-CoA), EC 4.2.1.17
   2-Methylprop-2-enoyl-CoA + Water -> (S)-3-Hydroxyisobutyryl-CoA  (cytosol)
   Genes: g.31235.CDS.1599 or g.31235.CDS.856 or g.31235.CDS.3298 or g.31235.CDS.3291 or g.31235.CDS.2035

103. 2-Methylprop-2-enoyl-CoA (2-Methylbut-2-enoyl-CoA)
   2-methylcrotonoyl-CoA(4-) + Water <-> (2S,3S)-3-hydroxy-2-methylbutanoyl-CoA(4-)  (cytosol)
   Genes: (g.31235.CDS.2035 or g.31235.CDS.3291 or g.31235.CDS.3298 or g.31235.CDS.856 or g.31235.CDS.1599) or g.31235.CDS.617

104. 3-hydroxyacyl-CoA dehydrogenase (2-Methylacetoacetyl-CoA), EC 1.1.1.178, 1.1.1.35
   (2S,3S)-3-hydroxy-2-methylbutanoyl-CoA(4-) + Nicotinamide adenine dinucleotide <-> 2-methylacetoacetyl-CoA(4-) + proton + Nicotinamide adenine dinucleotide - reduced  (cytosol)
   Genes: (g.31235.CDS.617 and (g.31235.CDS.617 or g.31235.CDS.856 or g.31235.CDS.2025)) or (g.31235.CDS.617 or g.31235.CDS.2025 or g.31235.CDS.856)

105. fatty-acid--CoA ligase (tetradecanoate)
   ATP + Coenzyme A + tetradecanoate (n-C14:0) <-> AMP + Diphosphate + Tetradecanoyl-CoA (n-C14:0CoA)  (cytosol)
   Genes: g.31235.CDS.690 or g.31235.CDS.3056 or g.31235.CDS.233

106. C160 Fatty Acid Activation
   ATP + Coenzyme A + Hexadecanoate (n-C16:0) -> AMP + Palmitoyl-CoA (n-C16:0CoA) + Diphosphate  (cytosol)
   Genes: g.31235.CDS.690 or g.31235.CDS.3056 or g.31235.CDS.233

107. Fatty-Acid- Coenzyme A Ligase (Hexadecenoate)
   ATP + Coenzyme A + Hexadecenoate (n-C16:1) <-> AMP + Hexadecenoyl-CoA (n-C16:1CoA) + Diphosphate  (cytosol)
   Genes: g.31235.CDS.3056 or g.31235.CDS.690 or g.31235.CDS.233

108. C180 Fatty Acid Activation
   ATP + Coenzyme A + octadecanoate (n-C18:0) -> AMP + Diphosphate + Stearoyl-CoA (n-C18:0CoA)  (cytosol)
   Genes: g.31235.CDS.233 or g.31235.CDS.690 or g.31235.CDS.3056

109. C181 Fatty Acid Activation
   ATP + Coenzyme A + octadecenoate (n-C18:1) -> AMP + Octadecenoyl-CoA (n-C18:1CoA) + Diphosphate  (cytosol)
   Genes: g.31235.CDS.690 or g.31235.CDS.3056 or g.31235.CDS.233

110. fatty-acid--CoA ligase (ANTEISO15)
   ATP + Coenzyme A + Fatty acid (Anteiso-C15:0) <-> fa4coa,Anteiso-C15:0 CoA Anteisopentadecanoyl-CoA + AMP + Diphosphate  (cytosol)
   Genes: g.31235.CDS.3056 or g.31235.CDS.690 or g.31235.CDS.233

111. fatty-acid--CoA ligase (ANTEISO17)
   ATP + Coenzyme A + Fatty acid (Anteiso-C17:0) <-> fa12coa,Anteiso-C17:0 CoA Anteisoheptadecanoyl-CoA + AMP + Diphosphate  (cytosol)
   Genes: g.31235.CDS.3056 or g.31235.CDS.690 or g.31235.CDS.233

112. fatty-acid--CoA ligase (ISO14)
   ATP + Coenzyme A + Fatty acid (Iso-C14:0) <-> AMP + fa1coa,Iso-C14:0 CoA Isotetradecanoyl-CoA + Diphosphate  (cytosol)
   Genes: g.31235.CDS.233 or g.31235.CDS.3056 or g.31235.CDS.690

113. fatty-acid--CoA ligase (ISO15)
   ATP + Coenzyme A + Fatty acid (Iso-C15:0) <-> AMP + fa3coa,Iso-C15:0 CoA Isopentadecanoyl-CoA + Diphosphate  (cytosol)
   Genes: g.31235.CDS.233 or g.31235.CDS.3056 or g.31235.CDS.690

114. fatty-acid--CoA ligase (ISO16)
   ATP + Coenzyme A + Fatty acid (iso-C16:0) <-> AMP + fa6coa,Iso-C16:0 CoA Isohexadecanoyl-CoA + Diphosphate  (cytosol)
   Genes: g.31235.CDS.3056 or g.31235.CDS.690 or g.31235.CDS.233

115. fatty-acid--CoA ligase (ISO17)
   ATP + Coenzyme A + Fatty acid (Iso-C17:0) <-> AMP + fa11coa, Iso-C17:0 CoA Isoheptadecanoyl-CoA + Diphosphate  (cytosol)
   Genes: g.31235.CDS.233 or g.31235.CDS.690 or g.31235.CDS.3056

116. 3-hydroxyacyl-CoA dehydrogenase (acetoacetyl-CoA), EC 1.1.1.35
   Acetoacetyl-CoA + proton + Nicotinamide adenine dinucleotide - reduced <-> (S)-3-hydroxybutanoyl-CoA(4-) + Nicotinamide adenine dinucleotide  (cytosol)
   Genes: ((g.31235.CDS.2025 or g.31235.CDS.856 or g.31235.CDS.617) and g.31235.CDS.617) or (g.31235.CDS.617 or g.31235.CDS.856 or g.31235.CDS.2025)

117. 3-hydroxyacyl-CoA dehydratase (3-hydroxybutanoyl-CoA), EC 4.2.1.150, 4.2.1.17, 4.2.1.55
   (S)-3-hydroxybutanoyl-CoA(4-) <-> crotonoyl-CoA(4-) + Water  (cytosol)
   Genes: g.31235.CDS.3298 or g.31235.CDS.856 or g.31235.CDS.1599 or g.31235.CDS.2035 or g.31235.CDS.3291

118. 3-hydroxyacyl-CoA dehydrogenase (3-oxohexanoyl-CoA), EC 1.1.1.211, 1.1.1.35
   3-Oxohexanoyl-CoA + proton + Nicotinamide adenine dinucleotide - reduced <-> (S)-3-Hydroxyhexanoyl-CoA + Nicotinamide adenine dinucleotide  (cytosol)
   Genes: (g.31235.CDS.617 and (g.31235.CDS.2025 or g.31235.CDS.856 or g.31235.CDS.617)) or (g.31235.CDS.617 or g.31235.CDS.2025 or g.31235.CDS.856)

119. 3-hydroxyacyl-CoA dehydrogenase (3-oxooctanoyl-CoA), EC 1.1.1.211, 1.1.1.35
   3-Oxooctanoyl-CoA + proton + Nicotinamide adenine dinucleotide - reduced <-> (S)-3-Hydroxyoctanoyl-CoA + Nicotinamide adenine dinucleotide  (cytosol)
   Genes: (g.31235.CDS.617 and (g.31235.CDS.856 or g.31235.CDS.2025 or g.31235.CDS.617)) or (g.31235.CDS.856 or g.31235.CDS.2025 or g.31235.CDS.617)

120. 3-hydroxyacyl-CoA dehydratase (3-hydroxyoctanoyl-CoA), EC 4.2.1.17, 4.2.1.74
   (S)-3-Hydroxyoctanoyl-CoA <-> Water + trans-Oct-2-enoyl-CoA  (cytosol)
   Genes: g.31235.CDS.3298 or g.31235.CDS.1599 or g.31235.CDS.856 or g.31235.CDS.3291 or g.31235.CDS.2035

121. acyl-CoA dehydrogenase (octanoyl-CoA), reversed
   proton + Nicotinamide adenine dinucleotide - reduced + trans-Oct-2-enoyl-CoA -> Nicotinamide adenine dinucleotide + Octanoyl-CoA (n-C8:0CoA)  (cytosol)
   Genes: g.31235.CDS.2466 or g.31235.CDS.2896 or g.31235.CDS.2384 or g.31235.CDS.613 or g.31235.CDS.55 or g.31235.CDS.3200

122. 3-hydroxyacyl-CoA dehydrogenase (3-oxodecanoyl-CoA), EC 1.1.1.211, 1.1.1.35
   3-Oxodecanoyl-CoA + proton + Nicotinamide adenine dinucleotide - reduced <-> (S)-3-Hydroxydecanoyl-CoA + Nicotinamide adenine dinucleotide  (cytosol)
   Genes: ((g.31235.CDS.2025 or g.31235.CDS.856 or g.31235.CDS.617) and g.31235.CDS.617) or (g.31235.CDS.856 or g.31235.CDS.2025 or g.31235.CDS.617)

123. 3-hydroxyacyl-CoA dehydratase (3-hydroxydecanoyl-CoA), EC 4.2.1.17, 4.2.1.74
   (S)-3-Hydroxydecanoyl-CoA <-> trans-Dec-2-enoyl-CoA + Water  (cytosol)
   Genes: g.31235.CDS.3291 or g.31235.CDS.2035 or g.31235.CDS.3298 or g.31235.CDS.1599 or g.31235.CDS.856

124. acyl-CoA dehydrogenase (decanoyl-CoA), reversed
   trans-Dec-2-enoyl-CoA + proton + Nicotinamide adenine dinucleotide - reduced -> Decanoyl-CoA (n-C10:0CoA) + Nicotinamide adenine dinucleotide  (cytosol)
   Genes: g.31235.CDS.2384 or g.31235.CDS.3200 or g.31235.CDS.55 or g.31235.CDS.613 or g.31235.CDS.2466 or g.31235.CDS.2896

125. 3-hydroxyacyl-CoA dehydrogenase (3-oxododecanoyl-CoA), EC 1.1.1.211, 1.1.1.35
   3-Oxododecanoyl-CoA + proton + Nicotinamide adenine dinucleotide - reduced <-> (S)-3-Hydroxydodecanoyl-CoA + Nicotinamide adenine dinucleotide  (cytosol)
   Genes: (g.31235.CDS.617 and (g.31235.CDS.856 or g.31235.CDS.2025 or g.31235.CDS.617)) or (g.31235.CDS.617 or g.31235.CDS.2025 or g.31235.CDS.856)

126. 3-hydroxyacyl-CoA dehydratase (3-hydroxydodecanoyl-CoA), EC 4.2.1.17, 4.2.1.74
   (S)-3-Hydroxydodecanoyl-CoA <-> trans-Dodec-2-enoyl-CoA + Water  (cytosol)
   Genes: g.31235.CDS.2035 or g.31235.CDS.3291 or g.31235.CDS.856 or g.31235.CDS.1599 or g.31235.CDS.3298

127. acyl-CoA dehydrogenase (dodecanoyl-CoA), reversed
   trans-Dodec-2-enoyl-CoA + proton + Nicotinamide adenine dinucleotide - reduced -> Dodecanoyl-CoA (n-C12:0CoA) + Nicotinamide adenine dinucleotide  (cytosol)
   Genes: g.31235.CDS.613 or g.31235.CDS.55 or g.31235.CDS.3200 or g.31235.CDS.2384 or g.31235.CDS.2896 or g.31235.CDS.2466

128. 3-hydroxyacyl-CoA dehydrogenase (3-oxotetradecanoyl-CoA), EC 1.1.1.211, 1.1.1.35
   3-Oxotetradecanoyl-CoA + proton + Nicotinamide adenine dinucleotide - reduced <-> (S)-3-Hydroxytetradecanoyl-CoA + Nicotinamide adenine dinucleotide  (cytosol)
   Genes: (g.31235.CDS.617 and (g.31235.CDS.617 or g.31235.CDS.2025 or g.31235.CDS.856)) or (g.31235.CDS.617 or g.31235.CDS.2025 or g.31235.CDS.856)

129. 3-hydroxyacyl-CoA dehydratase (3-hydroxytetradecanoyl-CoA), EC 4.2.1.17, 4.2.1.74
   (S)-3-Hydroxytetradecanoyl-CoA <-> Water + trans-Tetradec-2-enoyl-CoA  (cytosol)
   Genes: g.31235.CDS.3298 or g.31235.CDS.1599 or g.31235.CDS.856 or g.31235.CDS.3291 or g.31235.CDS.2035

130. acyl-CoA dehydrogenase (tetradecanoyl-CoA), reversed
   proton + Nicotinamide adenine dinucleotide - reduced + trans-Tetradec-2-enoyl-CoA -> Nicotinamide adenine dinucleotide + Tetradecanoyl-CoA (n-C14:0CoA)  (cytosol)
   Genes: g.31235.CDS.3200 or g.31235.CDS.55 or g.31235.CDS.613 or g.31235.CDS.2384 or g.31235.CDS.2896 or g.31235.CDS.2466

131. 3-hydroxyacyl-CoA dehydrogenase (3-oxohexadecanoyl-CoA), EC 1.1.1.211, 1.1.1.35
   3-oxopalmitoyl-CoA(4-) + proton + Nicotinamide adenine dinucleotide - reduced <-> (S)-3-Hydroxyhexadecanoyl-CoA + Nicotinamide adenine dinucleotide  (cytosol)
   Genes: (g.31235.CDS.617 and (g.31235.CDS.617 or g.31235.CDS.856 or g.31235.CDS.2025)) or (g.31235.CDS.617 or g.31235.CDS.2025 or g.31235.CDS.856)

132. 3-hydroxyacyl-CoA dehydratase (3-hydroxyhexadecanoyl-CoA), EC 4.2.1.17, 4.2.1.74
   (S)-3-Hydroxyhexadecanoyl-CoA <-> Water + trans-Hexadec-2-enoyl-CoA  (cytosol)
   Genes: g.31235.CDS.856 or g.31235.CDS.1599 or g.31235.CDS.3298 or g.31235.CDS.2035 or g.31235.CDS.3291

133. acyl-CoA dehydrogenase (hexadecanoyl-CoA), irreversible
   proton + trans-Hexadec-2-enoyl-CoA + Nicotinamide adenine dinucleotide - reduced -> Nicotinamide adenine dinucleotide + Palmitoyl-CoA (n-C16:0CoA)  (cytosol)
   Genes: g.31235.CDS.613 or g.31235.CDS.55 or g.31235.CDS.3200 or g.31235.CDS.2384 or g.31235.CDS.2896 or g.31235.CDS.2466

134. 3-hydroxyadipyl-CoA dehydrogenase (NADH), EC 1.1.1.157, 1.1.1.35
   (3S)-3-Hydroxyadipyl-CoA + Nicotinamide adenine dinucleotide -> proton + Nicotinamide adenine dinucleotide - reduced + 3-Oxoadipyl-CoA  (cytosol)
   Genes: ((g.31235.CDS.856 or g.31235.CDS.2025 or g.31235.CDS.617) and g.31235.CDS.617) or (g.31235.CDS.617 or g.31235.CDS.856 or g.31235.CDS.2025)

135. Palmitoyl Coenzyme A Hydrolase
   arachidyl coenzyme A + Water <-> arachidate + Coenzyme A + proton  (cytosol)
   Genes: g.31235.CDS.1750

Subsystem: Fatty acid synthesis